One subsystem of GCA_000026225.1 (dienerlab/2026_strain_course), a genome-scale metabolic model of an organism or community that the file does not name: 5 reactions and 7 genes.

reaction | equation | compartment | EC | gene rule | PMID
Benzaldehyde:NAD+ oxidoreductase | H2O + NAD + Benzaldehyde <-> 2 H+ + NADH + Benzoate | cytosol | 1.2.1.29 | CU928158_2_1428 or CU928158_2_1459 or CU928158_2_1518 or CU928158_2_2914 or CU928158_2_382 | -
Gentisate aldehyde:NAD+ oxidoreductase | H2O + NAD + Gentisate aldehyde <-> 2 H+ + NADH + Gentisate | cytosol | 1.2.1.29 | CU928158_2_1428 or CU928158_2_1459 or CU928158_2_1518 or CU928158_2_2914 or CU928158_2_382 | -
4-Hydroxyphenylacetaldehyde:NAD+ oxidoreductase | H2O + NAD + 4-Hydroxyphenylacetaldehyde <-> 2 H+ + NADH + 4-Hydroxyphenylacetate | cytosol | 1.2.1.29 | CU928158_2_1428 or CU928158_2_1459 or CU928158_2_1518 or CU928158_2_2914 or CU928158_2_382 | -
3,4-Dihydroxyphenylacetaldehyde:NAD+ oxidoreductase | H2O + NAD + Protocatechuatealdehyde <-> 2 H+ + NADH + Homoprotocatechuate | cytosol | 1.2.1.3 | CU928158_2_1428 or CU928158_2_1459 or CU928158_2_1518 or CU928158_2_1617 or CU928158_2_2914 or CU928158_2_3404 or CU928158_2_382 | -
p-cumic aldehyde:NAD+ oxidoreductase | H2O + NAD + Cuminaldehyde <-> 2 H+ + NADH + p-Cumate | cytosol | 1.2.1.29 | CU928158_2_1428 or CU928158_2_1459 or CU928158_2_1518 or CU928158_2_2914 or CU928158_2_382 | -

Genes: CU928158_2_1428, CU928158_2_1459, CU928158_2_1518, CU928158_2_2914, CU928158_2_382, CU928158_2_1617, CU928158_2_3404

Subsystem: 4-nitrotoluene degradation I